flavin biosynthesis I (bacteria and plants) in Klebsiella variicola
Subsystem of Klebsiella_variicola_Metacyc (JunGeng/Microbiota-D3), a genome-scale metabolic model of Klebsiella variicola. It holds 9 reactions and 8 genes.

1. GTP cyclohydrolase II, EC 3.5.4.25
   GTP + 3 H2O -> 2,5-diamino-6-(5-phospho-D-ribosylamino)pyrimidin-4(3H)-one + formate + diphosphate + 2 H+  (system)
   Genes: WP_008807788.1

2. diaminohydroxyphosphoribosylaminopyrimidine deaminase, EC 3.5.4.26
   2,5-diamino-6-(5-phospho-D-ribosylamino)pyrimidin-4(3H)-one + H+ + H2O -> ammonium + 5-amino-6-(5-phospho-D-ribosylamino)uracil  (system)
   Genes: WP_012542700.1

3. 5-amino-6-(5-phosphoribosylamino)uracil reductase, EC 1.1.1.193
   5-amino-6-(5-phospho-D-ribosylamino)uracil + NADPH + H+ -> 5-amino-6-(5-phospho-D-ribitylamino)uracil + NADP+  (system)
   Genes: WP_012542700.1

4. 5-amino-6-(5-phospho-D-ribitylamino)uracil phosphatase, EC 3.1.3.104
   5-amino-6-(5-phospho-D-ribitylamino)uracil + H2O -> 5-amino-6-(D-ribitylamino)uracil + phosphate  (system)
   Genes: WP_012968637.1 or WP_012969191.1

5. 6,7-dimethyl-8-ribityllumazine synthase, EC 2.5.1.78
   5-amino-6-(D-ribitylamino)uracil + 1-deoxy-L-glycero-tetrulose 4-phosphate -> 6,7-dimethyl-8-(1-D-ribityl)lumazine + H+ + phosphate + 2 H2O  (system)
   Genes: WP_001021161.1

6. riboflavine synthetase;riboflavin synthase;riboflaving synthase, EC 2.5.1.9
   2 6,7-dimethyl-8-(1-D-ribityl)lumazine + H+ -> 5-amino-6-(D-ribitylamino)uracil + riboflavin  (system)
   Genes: WP_012541513.1

7. riboflavin kinase, EC 2.7.1.26
   ATP + riboflavin -> ADP + FMN + H+  (system)
   Genes: WP_040972852.1

8. FAD synthetase;FMN adenylyltransferase, EC 2.7.7.2
   ATP + FMN + H+ -> FAD + diphosphate  (system)
   Genes: WP_040972852.1

9. 3,4-dihydroxy-2-butanone-4-phosphate synthase;3,4-dihydroxy-2-butanone 4-phosphate synthase;3,4 dihydroxy-2-butanone-4-phosphate synthase, EC 4.1.99.12
   D-ribulose 5-phosphate -> 1-deoxy-L-glycero-tetrulose 4-phosphate + formate + H+  (system)
   Genes: WP_004174356.1

Genes: WP_008807788.1, WP_040972852.1, WP_004174356.1, WP_012968637.1, WP_012969191.1, WP_012542700.1, WP_012541513.1, WP_001021161.1